aerobic respiration III (alternative oxidase pathway) in an organism or community that the file does not name
Subsystem of Ectocarpus_Saccharina_orthofinder (natJimenez/eukaryo_methods), a genome-scale metabolic model of an organism or community that the file does not name. It holds 3 reactions and 24 genes.

1. NADH:ubiquinone oxidoreductase (H+-transporting) (NADH-DEHYDROG-A-RXN)
   NADH [cytosol] + 5 H+ [cytosol] + a ubiquinone [cytosol] <=> 4 H+ [extracellular] + NAD+ [cytosol] + an ubiquinol [cytosol]
   Genes: (CBJ31788.1) or (CBN78752.1) or (CBJ32673.1) or (CBN78476.1) or (CBN79990.1) or (CBN76274.1) or (CBN78336.1) or (CBJ29333.1) or (CBJ26181.1) or (CBJ27523.1) or (CBN74464.1) or (CBN75203.1) or (CBN78924.1) or (CBN75611.1) or (CBJ48598.1)

2. ubiquinol:oxygen oxidoreductase (RXN-6883)
   2 an ubiquinol + oxygen => 2 a ubiquinone + 2 H2O  (cytosol)
   Genes: (CBJ25453.1) or (CBJ27424.1) or (CBJ31032.1)

3. succinate:quinone oxidoreductase (SUCCINATE-DEHYDROGENASE-UBIQUINONE-RXN)
   succinate + a ubiquinone => fumarate + an ubiquinol  (cytosol)
   Genes: (CBJ31514.1) or (CBN78408.1) or (CBJ32043.1) or (CBN74825.1) or (CBN75209.1) or (CBJ31250.1)